Cardiolipin Biosynthesis CL(13:0/13:0/a-13:0/i-20:0) (SMP0225263)

Organism: Homo sapiens
Category: Metabolite Pathway / Metabolic

Summary
Cardiolipin (CL) is an important component of the inner mitochondrial membrane where it constitutes about 20% of the total lipid composition. It is essential for the optimal function of numerous enzymes that are involved in mitochondrial energy metabolism (Wikipedia). Cardiolipin biosynthesis occurs mainly in the mitochondria, but there also exists an alternative synthesis route for CDP-diacylglycerol that takes place in the endoplasmic reticulum. This second route may supplement this pathway. All membrane-localized enzymes are coloured dark green in the image. First, dihydroxyacetone phosphate (or glycerone phosphate) from glycolysis is used by the cytosolic enzyme glycerol-3-phosphate dehydrogenase [NAD(+)] to synthesize sn-glycerol 3-phosphate. Second, the mitochondrial outer membrane enzyme glycerol-3-phosphate acyltransferase esterifies an acyl-group to the sn-1 position of sn-glycerol 3-phosphate to form 1-acyl-sn-glycerol 3-phosphate (lysophosphatidic acid or LPA). Third, the enzyme 1-acyl-sn-glycerol-3-phosphate acyltransferase converts LPA into phosphatidic acid (PA or 1,2-diacyl-sn-glycerol 3-phosphate) by esterifying an acyl-group to the sn-2 position of the glycerol backbone. PA is then transferred to the inner mitochondrial membrane to continue cardiolipin synthesis. Fourth, magnesium-dependent phosphatidate cytidylyltransferase catalyzes the conversion of PA into CDP-diacylglycerol. Fifth, CDP-diacylglycerol--glycerol-3-phosphate 3-phosphatidyltransferase synthesizes phosphatidylglycerophosphate (PGP). Sixth, phosphatidylglycerophosphatase and protein-tyrosine phosphatase dephosphorylates PGP to form phosphatidylglycerol (PG). Last, cardiolipin synthase catalyzes the synthesis of cardiolipin by transferring a phosphatidyl group from a second CDP-diacylglycerol to PG. It requires a divalent metal cation cofactor.

Proteins
Glycerol-3-phosphate dehydrogenase [NAD(+)], cytoplasmic (GPD1, P21695); 1-Acyl-sn-glycerol-3-phosphate acyltransferase epsilon (AGPAT5, Q9NUQ2); Phosphatidate cytidylyltransferase 2 (CDS2, O95674); CDP-diacylglycerol--glycerol-3-phosphate 3-phosphatidyltransferase, mitochondrial (PGS1, Q32NB8); Phosphatidylglycerophosphatase and protein-tyrosine phosphatase 1 (PTPMT1, Q8WUK0); Cardiolipin synthase (CRLS1, Q9UJA2); Glycerol-3-phosphate acyltransferase

Genes in the diagram
GPAM

Metabolites
CDP-DG(a-13:0/i-20:0); Coenzyme A; Cytidine monophosphate; Cytidine triphosphate; Dihydroxyacetone phosphate; Glycerol 3-phosphate; Hydrogen Ion; NAD; NADH; PG(16:0/16:0); Phosphate; Pyrophosphate; Tridecanoyl-CoA; Water

Reactions among these elements
1. Dihydroxyacetone phosphate + NADH => Glycerol 3-phosphate + NAD; enzyme: Glycerol-3-phosphate dehydrogenase [NAD(+)], cytoplasmic (GPD1)

References
PMID 16678169, PMID 21173190, PMID 22409430, PMID 16460752, PMID 24549054, PMID 7772607, PMID 14702039, PMID 17974005